GCA_002222615.2 (dienerlab/2026_strain_course): LWP-GS
Organism: an organism or community that the file does not name
3 reactions and 2 genes.

1. Formate:tetrahydrofolate ligase (ADP-forming), EC 6.3.4.3
   ATP + Formate + Tetrahydrofolate => ADP + Phosphate + 10-Formyltetrahydrofolate  (cytosol)
   Genes: CP022412_2_2500

2. 5,10-Methenyltetrahydrofolate 5-hydrolase(decyclizing), EC 3.5.4.9
   H2O + 5-10-Methenyltetrahydrofolate <=> H+ + 10-Formyltetrahydrofolate  (cytosol)
   Genes: CP022412_2_3201

3. 5,10-methylenetetrahydrofolate:NADP+ oxidoreductase, EC 1.5.1.5
   NADP + 5-10-Methylenetetrahydrofolate <=> NADPH + 5-10-Methenyltetrahydrofolate  (cytosol)
   Genes: CP022412_2_3201